# Cardiolipin Biosynthesis CL(i-13:0/i-18:0/i-20:0/i-20:0) (SMP0059120, PW060059)

Organism: Homo sapiens
Category: Disease

## Description
Cardiolipin (CL) is an important component of the inner mitochondrial membrane where it constitutes about 20% of the total lipid composition. It is essential for the optimal function of numerous enzymes that are involved in mitochondrial energy metabolism. (Wikipedia) Cardiolipin biosynthesis occurs mainly in the mitochondria, but there also exists an alternative synthesis route for CDP-diacylglycerol that takes place in the endoplasmic reticulum. This second route may supplement this pathway. All membrane-localized enzymes are coloured dark green in the image. First, dihydroxyacetone phosphate (or glycerone phosphate) from glycolysis is used by the cytosolic enzyme glycerol-3-phosphate dehydrogenase [NAD(+)] to synthesize sn-glycerol 3-phosphate. Second, the mitochondrial outer membrane enzyme glycerol-3-phosphate acyltransferase esterifies an acyl-group to the sn-1 position of sn-glycerol 3-phosphate to form 1-acyl-sn-glycerol 3-phosphate (lysophosphatidic acid or LPA). Third, the enzyme 1-acyl-sn-glycerol-3-phosphate acyltransferase converts LPA into phosphatidic acid (PA or 1,2-diacyl-sn-glycerol 3-phosphate) by esterifying an acyl-group to the sn-2 position of the glycerol backbone. PA is then transferred to the inner mitochondrial membrane to continue cardiolipin synthesis. Fourth, magnesium-dependent phosphatidate cytidylyltransferase catalyzes the conversion of PA into CDP-diacylglycerol. Fifth, CDP-diacylglycerol--glycerol-3-phosphate 3-phosphatidyltransferase synthesizes phosphatidylglycerophosphate (PGP). Sixth, phosphatidylglycerophosphatase and protein-tyrosine phosphatase dephosphorylates PGP to form phosphatidylglycerol (PG). Last, cardiolipin synthase catalyzes the synthesis of cardiolipin by transferring a phosphatidyl group from a second CDP-diacylglycerol to PG. It requires a divalent metal cation cofactor. Newly synthesized cardiolipins undergo remodeling, a process carried out by the enzyme tafazzin. A mutated tafazzin gene disrupts this post-synthetic remodeling and causes Barth syndrome (BTHS), an X-linked human disease (PMID: 16973164). BTHS patients seem to lack acyl specificity and consequently, many potential cardiolipin species can exist (PMID: 16226238).

## Steps
1. NADH + Dihydroxyacetone phosphate + Hydrogen Ion => NAD + Glycerol 3-phosphate; catalysed by Glycerol-3-phosphate dehydrogenase [NAD(+)], cytoplasmic (GPD1)
2. Isotridecanoyl-CoA + Glycerol 3-phosphate => Coenzyme A + LPA(i-13:0/0:0); catalysed by Glycerol-3-phosphate acyltransferase 1, mitochondrial (GPAM)
3. LPA(i-13:0/0:0) + Isooctadecanoyl-CoA => Coenzyme A + PA(i-13:0/i-18:0); catalysed by 1-acyl-sn-glycerol-3-phosphate acyltransferase epsilon (AGPAT5)
4. Cytidine triphosphate + PA(i-13:0/i-18:0) => CDP-DG(i-13:0/i-18:0) + Pyrophosphate; catalysed by Phosphatidate cytidylyltransferase 2 (CDS2); EC 2.7.7.41
5. CDP-DG(i-13:0/i-18:0) + Glycerol 3-phosphate => Cytidine monophosphate + PGP(i-13:0/i-18:0); catalysed by CDP-diacylglycerol--glycerol-3-phosphate 3-phosphatidyltransferase, mitochondrial (PGS1); EC 2.7.8.5
6. PGP(i-13:0/i-18:0) + Water => PG(i-13:0/i-18:0) + Phosphate; catalysed by Phosphatidylglycerophosphatase and protein-tyrosine phosphatase 1 (PTPMT1)
7. PG(i-13:0/i-18:0) + CDP-DG(i-20:0/i-20:0) => Cytidine monophosphate + CL(i-13:0/i-18:0/i-20:0/i-20:0); catalysed by Cardiolipin synthase (CRLS1)

## Linked pathways
Glycolysis via Dihydroxyacetone phosphate

## Proteins
Phosphatidate cytidylyltransferase 2 (CDS2, O95674); Cardiolipin synthase (CRLS1, Q9UJA2); CDP-diacylglycerol--glycerol-3-phosphate 3-phosphatidyltransferase, mitochondrial (PGS1, Q32NB8); Glycerol-3-phosphate acyltransferase 1, mitochondrial (GPAM, Q9HCL2); Glycerol-3-phosphate dehydrogenase [NAD(+)], cytoplasmic (GPD1, P21695); Phosphatidylglycerophosphatase and protein-tyrosine phosphatase 1 (PTPMT1, Q8WUK0); 1-acyl-sn-glycerol-3-phosphate acyltransferase epsilon (AGPAT5, Q9NUQ2)

## Metabolites
CDP-DG(i-13:0/i-18:0); CDP-DG(i-20:0/i-20:0); CL(i-13:0/i-18:0/i-20:0/i-20:0); Coenzyme A; Cytidine monophosphate; Cytidine triphosphate; Dihydroxyacetone phosphate; Glycerol 3-phosphate; Hydrogen Ion; Isooctadecanoyl-CoA; Isotridecanoyl-CoA; LPA(i-13:0/0:0); NAD; NADH; PA(i-13:0/i-18:0); PG(i-13:0/i-18:0); PGP(i-13:0/i-18:0); Phosphate; Pyrophosphate; Water

## References
PMID 16678169, PMID 21173190, PMID 22409430, PMID 18238778, PMID 16460752, PMID 24549054, PMID 7772607, PMID 14702039, PMID 17974005